# Valine, leucine and isoleucine biosynthesis - Acinetobacter baumannii ATCC 17978
KEGG pathway acb00290
Organism: Acinetobacter baumannii ATCC 17978 (Prokaryotes > Bacteria > other Gammaproteobacteria > Acinetobacter)
Genes are placed on KEGG's reference pathway by orthology. The organism may not use every step.
Class: Metabolism > Amino acid metabolism

## Valine/isoleucine biosynthesis, pyruvate => valine / 2-oxobutanoate => isoleucine (module M00019, complete in this genome)
1) Pyruvate => (S)-2-Acetolactate. (S)-2-Acetolactate + CO2 <=> 2 Pyruvate (R00226, EC 2.2.1.6). Catalysed by acetolactate synthase I/II/III large subunit: A1S_0543, A1S_0958; acetolactate synthase I/III small subunit: A1S_0544.
2) (S)-2-Acetolactate <=> 3-Hydroxy-3-methyl-2-oxobutanoic acid (R05071, EC 1.1.1.86). Catalysed by ketol-acid reductoisomerase: A1S_0545.
3) 3-Hydroxy-3-methyl-2-oxobutanoic acid <=> (R)-2,3-Dihydroxy-3-methylbutanoate. (R)-2,3-Dihydroxy-3-methylbutanoate + NADP+ <=> 3-Hydroxy-3-methyl-2-oxobutanoic acid + NADPH + H+ (R04440, EC 1.1.1.86). Catalysed by ketol-acid reductoisomerase: A1S_0545.
  Alternative to steps 2-3: (S)-2-Acetolactate => (R)-2,3-Dihydroxy-3-methylbutanoate. (R)-2,3-Dihydroxy-3-methylbutanoate + NADP+ <=> (S)-2-Acetolactate + NADPH + H+ (R04439, EC 1.1.1.86). Catalysed by ketol-acid reductoisomerase: A1S_0545.
4) (R)-2,3-Dihydroxy-3-methylbutanoate => 3-Methyl-2-oxobutanoic acid. (R)-2,3-Dihydroxy-3-methylbutanoate <=> 3-Methyl-2-oxobutanoic acid + H2O (R04441, EC 4.2.1.9). Catalysed by dihydroxy-acid dehydratase: A1S_3455.
5) 3-Methyl-2-oxobutanoic acid => L-Valine. L-Valine + 2-Oxoglutarate <=> 3-Methyl-2-oxobutanoic acid + L-Glutamate (R01214, EC 2.6.1.42). Catalysed by branched-chain amino acid aminotransferase: A1S_2904.
6) New starting compound: 2-Oxobutanoate => (S)-2-Aceto-2-hydroxybutanoate. Pyruvate + 2-Oxobutanoate <=> (S)-2-Aceto-2-hydroxybutanoate + CO2 (R08648, EC 2.2.1.6). Catalysed by acetolactate synthase I/II/III large subunit: A1S_0543, A1S_0958; acetolactate synthase I/III small subunit: A1S_0544.
7) (S)-2-Aceto-2-hydroxybutanoate <=> (R)-3-Hydroxy-3-methyl-2-oxopentanoate (R05069, EC 1.1.1.86). Catalysed by ketol-acid reductoisomerase: A1S_0545.
8) (R)-3-Hydroxy-3-methyl-2-oxopentanoate <=> (R)-2,3-Dihydroxy-3-methylpentanoate. (R)-2,3-Dihydroxy-3-methylpentanoate + NADP+ <=> (R)-3-Hydroxy-3-methyl-2-oxopentanoate + NADPH + H+ (R05068, EC 1.1.1.86). Catalysed by ketol-acid reductoisomerase: A1S_0545.
9) (R)-2,3-Dihydroxy-3-methylpentanoate => (S)-3-Methyl-2-oxopentanoic acid. (R)-2,3-Dihydroxy-3-methylpentanoate <=> (S)-3-Methyl-2-oxopentanoic acid + H2O (R05070, EC 4.2.1.9). Catalysed by dihydroxy-acid dehydratase: A1S_3455.
10) (S)-3-Methyl-2-oxopentanoic acid => L-Isoleucine. L-Isoleucine + 2-Oxoglutarate <=> (S)-3-Methyl-2-oxopentanoic acid + L-Glutamate (R02199, EC 2.6.1.42). Catalysed by branched-chain amino acid aminotransferase: A1S_2904.

## Leucine biosynthesis, 2-oxoisovalerate => 2-oxoisocaproate (module M00432, complete in this genome)
1) 3-Methyl-2-oxobutanoic acid + Acetyl-CoA => alpha-Isopropylmalate. alpha-Isopropylmalate + CoA <=> Acetyl-CoA + 3-Methyl-2-oxobutanoic acid + H2O (R01213, EC 2.3.3.13). Catalysed by 2-isopropylmalate synthase: A1S_0472.
2) alpha-Isopropylmalate <=> (2R,3S)-3-Isopropylmalate. alpha-Isopropylmalate <=> 2-Isopropylmaleate + H2O (R03968, EC 4.2.1.33). Catalysed by 3-isopropylmalate/(R)-2-methylmalate dehydratase large subunit: A1S_0417; 3-isopropylmalate/(R)-2-methylmalate dehydratase small subunit: A1S_0418. Then: (2R,3S)-3-Isopropylmalate <=> 2-Isopropylmaleate + H2O (R04001, EC 4.2.1.33). Catalysed by 3-isopropylmalate/(R)-2-methylmalate dehydratase large subunit: A1S_0417; 3-isopropylmalate/(R)-2-methylmalate dehydratase small subunit: A1S_0418.
3) (2R,3S)-3-Isopropylmalate => 4-Methyl-2-oxopentanoate. (2R,3S)-3-Isopropylmalate + NAD+ <=> (2S)-2-Isopropyl-3-oxosuccinate + NADH + H+ (R04426, EC 1.1.1.85). Catalysed by 3-isopropylmalate dehydrogenase: A1S_0420. Then: 4-Methyl-2-oxopentanoate + CO2 <=> (2S)-2-Isopropyl-3-oxosuccinate (R01652). Non-enzymatic.

## Isoleucine biosynthesis, pyruvate => 2-oxobutanoate (module M00535, partly present)
1) Pyruvate => (R)-2-Methylmalate. Reaction R07399. No gene is listed for this step.
2) (R)-2-Methylmalate => 2-Methylmaleate. (R)-2-Methylmalate <=> 2-Methylmaleate + H2O (R03896, EC 4.2.1.35). Catalysed by 3-isopropylmalate/(R)-2-methylmalate dehydratase large subunit: A1S_0417; 3-isopropylmalate/(R)-2-methylmalate dehydratase small subunit: A1S_0418.
3) 2-Methylmaleate => D-erythro-3-Methylmalate. 2-Methylmaleate + H2O <=> D-erythro-3-Methylmalate (R03898, EC 4.2.1.35). Catalysed by 3-isopropylmalate/(R)-2-methylmalate dehydratase large subunit: A1S_0417; 3-isopropylmalate/(R)-2-methylmalate dehydratase small subunit: A1S_0418.
4) D-erythro-3-Methylmalate => 2-Oxobutanoate. 2-Oxobutanoate + CO2 + NADH + H+ <=> D-erythro-3-Methylmalate + NAD+ (R00994, EC 1.1.1.85). Catalysed by 3-isopropylmalate dehydrogenase: A1S_0420.

## Further reactions
  L-Threonine => 2-Oxobutanoate. L-Threonine <=> 2-Oxobutanoate + Ammonia (R00996, EC 4.3.1.19). Catalysed by threonine dehydratase: A1S_2791, A1S_1916.
  3-Methyl-2-oxobutanoic acid <=> L-Valine. L-Valine + Pyruvate <=> 3-Methyl-2-oxobutanoic acid + L-Alanine (R01215, EC 2.6.1.66). Catalysed by alanine-synthesizing transaminase: A1S_1468.
  L-Leucine <=> 4-Methyl-2-oxopentanoate. L-Leucine + 2-Oxoglutarate <=> 4-Methyl-2-oxopentanoate + L-Glutamate (R01090, EC 2.6.1.42). Catalysed by branched-chain amino acid aminotransferase: A1S_2904.

## Compounds on the reference map, across all species
Pyruvate; Acetyl-CoA; 2-Oxobutanoate; L-Leucine; 3-Methyl-2-oxobutanoic acid; L-Valine; L-Threonine; 4-Methyl-2-oxopentanoate; L-Isoleucine; (S)-3-Methyl-2-oxopentanoic acid; 2-Methylmaleate; alpha-Isopropylmalate; (R)-2-Methylmalate; 2-Isopropylmaleate; 3-Hydroxy-3-methyl-2-oxobutanoic acid; (2S)-2-Isopropyl-3-oxosuccinate; (R)-2,3-Dihydroxy-3-methylbutanoate; (2R,3S)-3-Isopropylmalate; (S)-2-Aceto-2-hydroxybutanoate; (R)-2,3-Dihydroxy-3-methylpentanoate; (S)-2-Acetolactate; D-erythro-3-Methylmalate; (R)-3-Hydroxy-3-methyl-2-oxopentanoate

## Modules complete in this genome
  Valine/isoleucine biosynthesis, pyruvate => valine / 2-oxobutanoate => isoleucine (M00019)
  Isoleucine biosynthesis, threonine => 2-oxobutanoate => isoleucine (M00570)
  Leucine biosynthesis, 2-oxoisovalerate => 2-oxoisocaproate (M00432)

## Related pathways
  Glycine, serine and threonine metabolism; Valine, leucine and isoleucine degradation; Pyruvate metabolism
